ecModel_batch (SysBioChalmers/EnzymeConstrained_humanModels): Valine, leucine, and isoleucine metabolism
Organism: Homo sapiens
94 reactions and 40 genes.

1. (No1)
   AKG [cytosol] + valine [cytosol] + 2.2474e-07 prot_P54687 [extracellular] => 3-methyl-2-oxobutyrate [cytosol] + glutamate [cytosol]
   Genes: BCAT1

2. Formation of 2-Hydroxy-Isovalerate (arm)
   3-methyl-2-oxobutyrate + H+ + NADH => pmet_2HIVc  (cytosol)
   Genes: (LDHB and LDHA) or LDHB or LDHA or UEVLD

3. Formation of 2-Hydroxy-Isovalerate (No1)
   1.0415e-06 prot_P07195 [extracellular] + 1.0415e-06 prot_P00338 [extracellular] + pmet_2HIVc [cytosol] => NAD+ [cytosol] + 2-Hydroxy-Isovalerate [cytosol]
   Genes: LDHB and LDHA

4. Formation of 2-Hydroxy-Isovalerate (reversible) (arm)
   NAD+ + 2-Hydroxy-Isovalerate => pmet_2HIVc_REV  (cytosol)
   Genes: (LDHB and LDHA) or LDHB or LDHA or UEVLD

5. Formation of 2-Hydroxy-Isovalerate (reversible) (No1)
   4.6296e-06 prot_P07195 [extracellular] + 4.6296e-06 prot_P00338 [extracellular] + pmet_2HIVc_REV [cytosol] => 3-methyl-2-oxobutyrate [cytosol] + H+ [cytosol] + NADH [cytosol]
   Genes: LDHB and LDHA

6. Formation of 2-Hydroxy-Isovalerate (reversible) (No2)
   4.6296e-06 prot_P07195 [extracellular] + pmet_2HIVc_REV [cytosol] => 3-methyl-2-oxobutyrate [cytosol] + H+ [cytosol] + NADH [cytosol]
   Genes: LDHB

7. Formation of 2-Hydroxy-Isovalerate (reversible) (No3)
   4.6296e-06 prot_P00338 [extracellular] + pmet_2HIVc_REV [cytosol] => 3-methyl-2-oxobutyrate [cytosol] + H+ [cytosol] + NADH [cytosol]
   Genes: LDHA

8. Formation of 2-Hydroxy-Isovalerate (reversible) (No4)
   4.6296e-06 prot_Q8IX04 [extracellular] + pmet_2HIVc_REV [cytosol] => 3-methyl-2-oxobutyrate [cytosol] + H+ [cytosol] + NADH [cytosol]
   Genes: UEVLD

9. Formation of 2-Hydroxy-Isovalerate (No2)
   1.0415e-06 prot_P07195 [extracellular] + pmet_2HIVc [cytosol] => NAD+ [cytosol] + 2-Hydroxy-Isovalerate [cytosol]
   Genes: LDHB

10. Formation of 2-Hydroxy-Isovalerate (No3)
   1.0415e-06 prot_P00338 [extracellular] + pmet_2HIVc [cytosol] => NAD+ [cytosol] + 2-Hydroxy-Isovalerate [cytosol]
   Genes: LDHA

11. Formation of 2-Hydroxy-Isovalerate (No4)
   1.0415e-06 prot_Q8IX04 [extracellular] + pmet_2HIVc [cytosol] => NAD+ [cytosol] + 2-Hydroxy-Isovalerate [cytosol]
   Genes: UEVLD

12. (No1)
   AKG [mitochondria] + valine [mitochondria] + 2.2474e-07 prot_O15382 [extracellular] => 3-methyl-2-oxobutyrate [mitochondria] + glutamate [mitochondria]
   Genes: BCAT2

13. (No1)
   3-methyl-2-oxobutyrate [mitochondria] + CoA [mitochondria] + NAD+ [mitochondria] + 2.9551e-05 prot_P12694 [extracellular] + 2.9551e-05 prot_P21953 [extracellular] + 2.9551e-05 prot_Q6ZNR0 [extracellular] => CO2 [mitochondria] + isobutyryl-CoA [mitochondria] + NADH [mitochondria]
   Genes: BCKDHB and TMEM91 and BCKDHA

14. (arm)
   isobutyryl-CoA + ubiquinone => pmet_HMR_3751  (mitochondria)
   Genes: ACADS or ACADSB

15. (No1)
   6.825e-06 prot_P16219 [extracellular] + pmet_HMR_3751 [mitochondria] => methacrylyl-CoA [mitochondria] + ubiquinol [mitochondria]
   Genes: ACADS

16. (No1)
   H2O [mitochondria] + methacrylyl-CoA [mitochondria] + 4.9017e-08 prot_P30084 [extracellular] + 4.9017e-08 prot_P40939 [extracellular] + 4.9017e-08 prot_Q08426 [extracellular] => 3-hydroxyisobutyryl-CoA [mitochondria]
   Genes: HADHA and EHHADH and ECHS1

17. (No1)
   3-hydroxyisobutyryl-CoA [mitochondria] + H2O [mitochondria] + 3.1211e-06 prot_Q6NVY1 [extracellular] => 3-hydroxyisobutyrate [mitochondria] + CoA [mitochondria] + H+ [mitochondria]
   Genes: HIBCH

18. (arm)
   3-hydroxyisobutyrate + NAD+ => pmet_HMR_3757  (mitochondria)
   Genes: HSD17B10 or HIBADH or HADH

19. (No1)
   1.5288e-07 prot_Q99714 [extracellular] + pmet_HMR_3757 [mitochondria] => 2-methyl-3-oxopropanoate [mitochondria] + H+ [mitochondria] + NADH [mitochondria]
   Genes: HSD17B10

20. (No1)
   2-methyl-3-oxopropanoate [mitochondria] + CoA [mitochondria] + NAD+ [mitochondria] + 2.2046e-05 prot_Q02252 [extracellular] => (R)-methylmalonyl-CoA [mitochondria] + H+ [mitochondria] + NADH [mitochondria]
   Genes: ALDH6A1

21. (No1)
   (R)-methylmalonyl-CoA [mitochondria] + 7.0323e-05 prot_P22033 [extracellular] => succinyl-CoA [mitochondria]
   Genes: MMUT

22. (No1)
   2-methyl-3-oxopropanoate [mitochondria] + CoA [mitochondria] + NAD+ [mitochondria] + 2.2046e-05 prot_Q02252 [extracellular] => CO2 [mitochondria] + NADH [mitochondria] + propanoyl-CoA [mitochondria]
   Genes: ALDH6A1

23. (No1)
   ATP [mitochondria] + HCO3- [mitochondria] + propanoyl-CoA [mitochondria] + 0.00013889 prot_P05165 [extracellular] + 0.00013889 prot_P05166 [extracellular] => ADP [mitochondria] + H+ [mitochondria] + methylmalonyl-CoA [mitochondria] + Pi [mitochondria]
   Genes: PCCB and PCCA

24. (No1)
   methylmalonyl-CoA [mitochondria] + 1.1574e-06 prot_Q96PE7 [extracellular] => (R)-methylmalonyl-CoA [mitochondria]
   Genes: MCEE

25. (No1)
   H+ [mitochondria] + methylmalonyl-CoA [mitochondria] + 2.0576e-06 prot_O95822 [extracellular] => CO2 [mitochondria] + propanoyl-CoA [mitochondria]
   Genes: MLYCD

26. (No1)
   propanoyl-CoA [mitochondria] + ubiquinone [mitochondria] + 1.4468e-05 prot_P11310 [extracellular] => acrylyl-CoA [mitochondria] + ubiquinol [mitochondria]
   Genes: ACADM

27. (arm)
   AMP + H+ + propanoyl-CoA => pmet_HMR_3796  (mitochondria)
   Genes: ACSS3 or ACSS2 or ACSS1

28. (No1)
   2.9551e-08 prot_Q9H6R3 [extracellular] + pmet_HMR_3796 [mitochondria] => CoA [mitochondria] + propinol adenylate [mitochondria]
   Genes: ACSS3

29. (reversible) (arm)
   CoA + propinol adenylate => pmet_HMR_3796_REV  (mitochondria)
   Genes: ACSS3 or ACSS2 or ACSS1

30. (reversible) (No1)
   1.917e-06 prot_Q9H6R3 [extracellular] + pmet_HMR_3796_REV [mitochondria] => AMP [mitochondria] + H+ [mitochondria] + propanoyl-CoA [mitochondria]
   Genes: ACSS3

31. (reversible) (No2)
   1.917e-06 prot_Q9NR19 [extracellular] + pmet_HMR_3796_REV [mitochondria] => AMP [mitochondria] + H+ [mitochondria] + propanoyl-CoA [mitochondria]
   Genes: ACSS2

32. (reversible) (No3)
   1.917e-06 prot_Q9NUB1 [extracellular] + pmet_HMR_3796_REV [mitochondria] => AMP [mitochondria] + H+ [mitochondria] + propanoyl-CoA [mitochondria]
   Genes: ACSS1

33. (No2)
   2.9551e-08 prot_Q9NR19 [extracellular] + pmet_HMR_3796 [mitochondria] => CoA [mitochondria] + propinol adenylate [mitochondria]
   Genes: ACSS2

34. (No3)
   2.9551e-08 prot_Q9NUB1 [extracellular] + pmet_HMR_3796 [mitochondria] => CoA [mitochondria] + propinol adenylate [mitochondria]
   Genes: ACSS1

35. (arm)
   2-methyl-3-oxopropanoate + H2O + NAD+ => pmet_HMR_3759  (mitochondria)
   Genes: ALDH3A2 or ALDH2 or ALDH1B1 or AOX1 or ALDH9A1 or ALDH7A1

36. (No1)
   7.9365e-05 prot_P51648 [extracellular] + pmet_HMR_3759 [mitochondria] => 2 H+ [mitochondria] + methylmalonate [mitochondria] + NADH [mitochondria]
   Genes: ALDH3A2

37. (No1)
   CoA [mitochondria] + H+ [mitochondria] + methylmalonate [mitochondria] + 2.2046e-05 prot_Q02252 [extracellular] => (R)-methylmalonyl-CoA [mitochondria] + H2O [mitochondria]
   Genes: ALDH6A1

38. (No2)
   7.9365e-05 prot_P05091 [extracellular] + pmet_HMR_3759 [mitochondria] => 2 H+ [mitochondria] + methylmalonate [mitochondria] + NADH [mitochondria]
   Genes: ALDH2

39. (No3)
   7.9365e-05 prot_P30837 [extracellular] + pmet_HMR_3759 [mitochondria] => 2 H+ [mitochondria] + methylmalonate [mitochondria] + NADH [mitochondria]
   Genes: ALDH1B1

40. (No4)
   9.2593e-06 prot_Q06278 [extracellular] + pmet_HMR_3759 [mitochondria] => 2 H+ [mitochondria] + methylmalonate [mitochondria] + NADH [mitochondria]
   Genes: AOX1

41. (No5)
   7.9365e-05 prot_P49189 [extracellular] + pmet_HMR_3759 [mitochondria] => 2 H+ [mitochondria] + methylmalonate [mitochondria] + NADH [mitochondria]
   Genes: ALDH9A1

42. (No6)
   7.9365e-05 prot_P49419 [extracellular] + pmet_HMR_3759 [mitochondria] => 2 H+ [mitochondria] + methylmalonate [mitochondria] + NADH [mitochondria]
   Genes: ALDH7A1

43. (No2)
   pmet_HMR_3757 [mitochondria] + 1.8396e-05 prot_P31937 [extracellular] => 2-methyl-3-oxopropanoate [mitochondria] + H+ [mitochondria] + NADH [mitochondria]
   Genes: HIBADH

44. (No3)
   1.5288e-07 prot_Q16836 [extracellular] + pmet_HMR_3757 [mitochondria] => 2-methyl-3-oxopropanoate [mitochondria] + H+ [mitochondria] + NADH [mitochondria]
   Genes: HADH

45. (No2)
   6.825e-06 prot_P45954 [extracellular] + pmet_HMR_3751 [mitochondria] => methacrylyl-CoA [mitochondria] + ubiquinol [mitochondria]
   Genes: ACADSB

46. (reversible) (No1)
   dihydrolipoamide [mitochondria] + isobutyryl-CoA [mitochondria] + 6.2749e-06 prot_P11182 [extracellular] => CoA [mitochondria] + S-(2-methylpropanoyl)-dihydrolipoamide [mitochondria]
   Genes: DBT

47. (No1)
   CoA [mitochondria] + S-(2-methylpropanoyl)-dihydrolipoamide [mitochondria] + 6.2749e-06 prot_P11182 [extracellular] => dihydrolipoamide [mitochondria] + isobutyryl-CoA [mitochondria]
   Genes: DBT

48. (No1)
   3-methyl-2-oxobutyrate [mitochondria] + H+ [mitochondria] + lipoamide [mitochondria] + 2.9551e-05 prot_P12694 [extracellular] + 2.9551e-05 prot_P21953 [extracellular] + 2.9551e-05 prot_Q6ZNR0 [extracellular] => CO2 [mitochondria] + S-(2-methylpropanoyl)-dihydrolipoamide [mitochondria]
   Genes: BCKDHB and TMEM91 and BCKDHA

49. (No1)
   AKG [cytosol] + isoleucine [cytosol] + 2.2474e-07 prot_P54687 [extracellular] => 2-oxo-3-methylvalerate [cytosol] + glutamate [cytosol]
   Genes: BCAT1

50. Formation of 2-Hydroxy-3-Methyl-Valerate (arm)
   2-oxo-3-methylvalerate + H+ + NADH => pmet_2H3MVc  (cytosol)
   Genes: (LDHB and LDHA) or LDHB or LDHA or UEVLD

51. Formation of 2-Hydroxy-3-Methyl-Valerate (No1)
   1.0415e-06 prot_P07195 [extracellular] + 1.0415e-06 prot_P00338 [extracellular] + pmet_2H3MVc [cytosol] => NAD+ [cytosol] + 2-Hydroxy-3-Methyl-Valerate [cytosol]
   Genes: LDHB and LDHA

52. Formation of 2-Hydroxy-3-Methyl-Valerate (reversible) (arm)
   NAD+ + 2-Hydroxy-3-Methyl-Valerate => pmet_2H3MVc_REV  (cytosol)
   Genes: (LDHB and LDHA) or LDHB or LDHA or UEVLD

53. Formation of 2-Hydroxy-3-Methyl-Valerate (reversible) (No1)
   4.6296e-06 prot_P07195 [extracellular] + 4.6296e-06 prot_P00338 [extracellular] + pmet_2H3MVc_REV [cytosol] => 2-oxo-3-methylvalerate [cytosol] + H+ [cytosol] + NADH [cytosol]
   Genes: LDHB and LDHA

54. Formation of 2-Hydroxy-3-Methyl-Valerate (reversible) (No2)
   4.6296e-06 prot_P07195 [extracellular] + pmet_2H3MVc_REV [cytosol] => 2-oxo-3-methylvalerate [cytosol] + H+ [cytosol] + NADH [cytosol]
   Genes: LDHB

55. Formation of 2-Hydroxy-3-Methyl-Valerate (reversible) (No3)
   4.6296e-06 prot_P00338 [extracellular] + pmet_2H3MVc_REV [cytosol] => 2-oxo-3-methylvalerate [cytosol] + H+ [cytosol] + NADH [cytosol]
   Genes: LDHA

56. Formation of 2-Hydroxy-3-Methyl-Valerate (reversible) (No4)
   4.6296e-06 prot_Q8IX04 [extracellular] + pmet_2H3MVc_REV [cytosol] => 2-oxo-3-methylvalerate [cytosol] + H+ [cytosol] + NADH [cytosol]
   Genes: UEVLD

57. Formation of 2-Hydroxy-3-Methyl-Valerate (No2)
   1.0415e-06 prot_P07195 [extracellular] + pmet_2H3MVc [cytosol] => NAD+ [cytosol] + 2-Hydroxy-3-Methyl-Valerate [cytosol]
   Genes: LDHB

58. Formation of 2-Hydroxy-3-Methyl-Valerate (No3)
   1.0415e-06 prot_P00338 [extracellular] + pmet_2H3MVc [cytosol] => NAD+ [cytosol] + 2-Hydroxy-3-Methyl-Valerate [cytosol]
   Genes: LDHA

59. Formation of 2-Hydroxy-3-Methyl-Valerate (No4)
   1.0415e-06 prot_Q8IX04 [extracellular] + pmet_2H3MVc [cytosol] => NAD+ [cytosol] + 2-Hydroxy-3-Methyl-Valerate [cytosol]
   Genes: UEVLD

60. (No1)
   AKG [mitochondria] + isoleucine [mitochondria] + 2.2474e-07 prot_O15382 [extracellular] => 2-oxo-3-methylvalerate [mitochondria] + glutamate [mitochondria]
   Genes: BCAT2

61. (No1)
   2-oxo-3-methylvalerate [mitochondria] + H+ [mitochondria] + lipoamide [mitochondria] + 2.9551e-05 prot_P12694 [extracellular] + 2.9551e-05 prot_P21953 [extracellular] + 2.9551e-05 prot_Q6ZNR0 [extracellular] => CO2 [mitochondria] + S-(2-methylbutanoyl)-dihydrolipoamide [mitochondria]
   Genes: BCKDHB and TMEM91 and BCKDHA

62. (No1)
   CoA [mitochondria] + S-(2-methylbutanoyl)-dihydrolipoamide [mitochondria] + 6.2749e-06 prot_P11182 [extracellular] => 2-methylbutyryl-CoA [mitochondria] + dihydrolipoamide [mitochondria]
   Genes: DBT

63. (arm)
   2-methylbutyryl-CoA + ubiquinone => pmet_HMR_3783  (mitochondria)
   Genes: ACADS or ACADSB

64. (No1)
   6.825e-06 prot_P16219 [extracellular] + pmet_HMR_3783 [mitochondria] => tiglyl-CoA [mitochondria] + ubiquinol [mitochondria]
   Genes: ACADS

65. (No1)
   H2O [mitochondria] + tiglyl-CoA [mitochondria] + 4.9017e-08 prot_P30084 [extracellular] + 4.9017e-08 prot_P40939 [extracellular] + 4.9017e-08 prot_Q08426 [extracellular] => (S)-3-hydroxy-2-methylbutyryl-CoA [mitochondria]
   Genes: HADHA and EHHADH and ECHS1

66. (arm)
   (S)-3-hydroxy-2-methylbutyryl-CoA + NAD+ => pmet_HMR_3823  (mitochondria)
   Genes: HSD17B10 or HADH

67. (No1)
   1.5288e-07 prot_Q99714 [extracellular] + pmet_HMR_3823 [mitochondria] => 2-methylacetoacetyl-CoA [mitochondria] + H+ [mitochondria] + NADH [mitochondria]
   Genes: HSD17B10

68. (No1)
   2-methylacetoacetyl-CoA [mitochondria] + CoA [mitochondria] + 1.8769e-05 prot_P40939 [extracellular] + 1.8769e-05 prot_P42765 [extracellular] + 1.8769e-05 prot_P55084 [extracellular] => acetyl-CoA [mitochondria] + propanoyl-CoA [mitochondria]
   Genes: HADHA and HADHB and ACAA2

69. (reversible) (arm)
   2-methylacetoacetyl-CoA + H+ + NADH => pmet_HMR_3823_REV  (mitochondria)
   Genes: HSD17B10 or HADH

70. (reversible) (No1)
   5.4466e-07 prot_Q99714 [extracellular] + pmet_HMR_3823_REV [mitochondria] => (S)-3-hydroxy-2-methylbutyryl-CoA [mitochondria] + NAD+ [mitochondria]
   Genes: HSD17B10

71. (reversible) (No2)
   5.4466e-07 prot_Q16836 [extracellular] + pmet_HMR_3823_REV [mitochondria] => (S)-3-hydroxy-2-methylbutyryl-CoA [mitochondria] + NAD+ [mitochondria]
   Genes: HADH

72. (No2)
   1.5288e-07 prot_Q16836 [extracellular] + pmet_HMR_3823 [mitochondria] => 2-methylacetoacetyl-CoA [mitochondria] + H+ [mitochondria] + NADH [mitochondria]
   Genes: HADH

73. (reversible) (arm)
   tiglyl-CoA + ubiquinol => pmet_HMR_3783_REV  (mitochondria)
   Genes: ACADS or ACADSB

74. (reversible) (No1)
   6.825e-06 prot_P16219 [extracellular] + pmet_HMR_3783_REV [mitochondria] => 2-methylbutyryl-CoA [mitochondria] + ubiquinone [mitochondria]
   Genes: ACADS

75. (reversible) (No2)
   6.825e-06 prot_P45954 [extracellular] + pmet_HMR_3783_REV [mitochondria] => 2-methylbutyryl-CoA [mitochondria] + ubiquinone [mitochondria]
   Genes: ACADSB

76. (No2)
   6.825e-06 prot_P45954 [extracellular] + pmet_HMR_3783 [mitochondria] => tiglyl-CoA [mitochondria] + ubiquinol [mitochondria]
   Genes: ACADSB

77. (No1)
   2-oxo-3-methylvalerate [mitochondria] + CoA [mitochondria] + NAD+ [mitochondria] + 2.9551e-05 prot_P12694 [extracellular] + 2.9551e-05 prot_P21953 [extracellular] + 2.9551e-05 prot_Q6ZNR0 [extracellular] => 2-methylbutyryl-CoA [mitochondria] + CO2 [mitochondria] + NADH [mitochondria]
   Genes: BCKDHB and TMEM91 and BCKDHA

78. (arm)
   2-methyl-3-oxopropanoate + H2O + NAD+ => pmet_HMR_4797  (cytosol)
   Genes: ALDH3A2 or ALDH2 or ALDH1B1 or ALDH9A1 or ALDH7A1

79. (No1)
   7.9365e-05 prot_P51648 [extracellular] + pmet_HMR_4797 [cytosol] => 2 H+ [cytosol] + methylmalonate [cytosol] + NADH [cytosol]
   Genes: ALDH3A2

80. (No2)
   7.9365e-05 prot_P05091 [extracellular] + pmet_HMR_4797 [cytosol] => 2 H+ [cytosol] + methylmalonate [cytosol] + NADH [cytosol]
   Genes: ALDH2

81. (No3)
   7.9365e-05 prot_P30837 [extracellular] + pmet_HMR_4797 [cytosol] => 2 H+ [cytosol] + methylmalonate [cytosol] + NADH [cytosol]
   Genes: ALDH1B1

82. (No4)
   7.9365e-05 prot_P49189 [extracellular] + pmet_HMR_4797 [cytosol] => 2 H+ [cytosol] + methylmalonate [cytosol] + NADH [cytosol]
   Genes: ALDH9A1

83. (No5)
   7.9365e-05 prot_P49419 [extracellular] + pmet_HMR_4797 [cytosol] => 2 H+ [cytosol] + methylmalonate [cytosol] + NADH [cytosol]
   Genes: ALDH7A1

84. (No1)
   AKG [cytosol] + leucine [cytosol] + 2.2474e-07 prot_P54687 [extracellular] => 4-methyl-2-oxopentanoate [cytosol] + glutamate [cytosol]
   Genes: BCAT1

85. (No1)
   AKG [mitochondria] + leucine [mitochondria] + 2.2474e-07 prot_O15382 [extracellular] => 4-methyl-2-oxopentanoate [mitochondria] + glutamate [mitochondria]
   Genes: BCAT2

86. (No1)
   4-methyl-2-oxopentanoate [mitochondria] + H+ [mitochondria] + lipoamide [mitochondria] + 2.9551e-05 prot_P12694 [extracellular] + 2.9551e-05 prot_P21953 [extracellular] + 2.9551e-05 prot_Q6ZNR0 [extracellular] => CO2 [mitochondria] + S-(3-methylbutanoyl)-dihydrolipoamide [mitochondria]
   Genes: BCKDHB and TMEM91 and BCKDHA

87. (No1)
   CoA [mitochondria] + S-(3-methylbutanoyl)-dihydrolipoamide [mitochondria] + 6.2749e-06 prot_P11182 [extracellular] => dihydrolipoamide [mitochondria] + isovaleryl-CoA [mitochondria]
   Genes: DBT

88. (reversible) (No1)
   isovaleryl-CoA [mitochondria] + ubiquinone [mitochondria] + 2.7778e-05 prot_P26440 [extracellular] => 3-methylcrotonyl-CoA [mitochondria] + ubiquinol [mitochondria]
   Genes: IVD

89. (No1)
   3-methylcrotonyl-CoA [mitochondria] + ubiquinol [mitochondria] + 2.7778e-05 prot_P26440 [extracellular] => isovaleryl-CoA [mitochondria] + ubiquinone [mitochondria]
   Genes: IVD

90. (No1)
   3-methylcrotonyl-CoA [mitochondria] + ATP [mitochondria] + HCO3- [mitochondria] + 6.9444e-05 prot_Q96RQ3 [extracellular] + 6.9444e-05 prot_Q9HCC0 [extracellular] => 3-methylglutaconyl-CoA [mitochondria] + ADP [mitochondria] + H+ [mitochondria] + Pi [mitochondria]
   Genes: MCCC1 and MCCC2

91. (No1)
   3-methylglutaconyl-CoA [mitochondria] + H2O [mitochondria] + 2.0129e-06 prot_Q13825 [extracellular] => HMG-CoA [mitochondria]
   Genes: AUH

92. (reversible) (No1)
   HMG-CoA [mitochondria] + 4.085e-05 prot_Q13825 [extracellular] => 3-methylglutaconyl-CoA [mitochondria] + H2O [mitochondria]
   Genes: AUH

93. (No1)
   4-methyl-2-oxopentanoate [mitochondria] + CoA [mitochondria] + NAD+ [mitochondria] + 2.9551e-05 prot_P12694 [extracellular] + 2.9551e-05 prot_P21953 [extracellular] + 2.9551e-05 prot_Q6ZNR0 [extracellular] => CO2 [mitochondria] + isovaleryl-CoA [mitochondria] + NADH [mitochondria]
   Genes: BCKDHB and TMEM91 and BCKDHA

94. (No1)
   2-methyl-3-oxopropanoate [cytosol] + H2O [cytosol] + O2 [cytosol] + 9.2593e-06 prot_Q06278 [extracellular] => H+ [cytosol] + H2O2 [cytosol] + methylmalonate [cytosol]
   Genes: AOX1

Genes: HADHA, HADHB, ACAA2, PCCB, PCCA, ACADM, MCEE, MMUT, BCAT1, BCAT2, HSD17B10, HIBADH, HADH, ALDH6A1, ALDH3A2, ALDH2, ALDH1B1, ALDH9A1, ALDH7A1, DBT, BCKDHB, TMEM91, BCKDHA, MLYCD, ACADS, ACADSB, EHHADH, ECHS1, HIBCH, AOX1, IVD, MCCC1, MCCC2, AUH, ACSS3, ACSS2, ACSS1, LDHB, LDHA, UEVLD